One subsystem of L_lactis_3A (DriesClose/Validation-PaRMMoSaHN), a genome-scale metabolic model of an organism or community that the file does not name: 4 reactions and 5 genes.

reaction | equation | compartment | EC | gene rule | PMID
D-erythrose 4-phosphate:NAD+ oxidoreductase | H2O + NAD + D-Erythrose4-phosphate <=> 2 H+ + NADH + 4-Phosphoerythronate | cytosol | 1.2.1.72 | EABAIN_02735 or EABAIN_12315 | -
3-Phosphoserine:2-oxoglutarate aminotransferase | 2-Oxoglutarate + phosphoserine <=> L-Glutamate + 3-Phosphonooxypyruvate | cytosol | 2.6.1.52 | EABAIN_03090 | -
O-Phospho-4-hydroxy-L-threonine:2-oxoglutarate aminotransferase | 2-Oxoglutarate + 4-(Phosphonooxy)-threonine <=> L-Glutamate + 2-Oxo-3-hydroxy-4-phosphobutanoate | cytosol | 2.6.1.52 | EABAIN_03090 | -
1-Deoxy-D-xylulose-5-phosphate pyruvate-lyase (carboxylating) | H+ + Pyruvate + Glyceraldehyde3-phosphate => CO2 + 1-deoxy-D-xylulose5-phosphate | cytosol | 2.2.1.7, 4.1.3.37 | EABAIN_07625 or EABAIN_09025 | -

Subsystem: pyridoxal 5'-phosphate biosynthesis I